Cardiolipin Biosynthesis CL(18:1(9Z)/20:5(5Z,8Z,11Z,14Z,17Z)/22:5(4Z,7Z,10Z,13Z,16Z)/16:0) (SMP0654790)

Organism: Rattus norvegicus
Category: Metabolite Pathway / Metabolic

Description:
Cardiolipin (CL) is an important component of the inner mitochondrial membrane where it constitutes about 20% of the total lipid composition. It is essential for the optimal function of numerous enzymes that are involved in mitochondrial energy metabolism (Wikipedia). Cardiolipin biosynthesis occurs mainly in the mitochondria, but there also exists an alternative synthesis route for CDP-diacylglycerol that takes place in the endoplasmic reticulum. This second route may supplement this pathway. All membrane-localized enzymes are coloured dark green in the image. First, dihydroxyacetone phosphate (or glycerone phosphate) from glycolysis is used by the cytosolic enzyme glycerol-3-phosphate dehydrogenase [NAD(+)] to synthesize sn-glycerol 3-phosphate. Second, the mitochondrial outer membrane enzyme glycerol-3-phosphate acyltransferase esterifies an acyl-group to the sn-1 position of sn-glycerol 3-phosphate to form 1-acyl-sn-glycerol 3-phosphate (lysophosphatidic acid or LPA). Third, the enzyme 1-acyl-sn-glycerol-3-phosphate acyltransferase converts LPA into phosphatidic acid (PA or 1,2-diacyl-sn-glycerol 3-phosphate) by esterifying an acyl-group to the sn-2 position of the glycerol backbone. PA is then transferred to the inner mitochondrial membrane to continue cardiolipin synthesis. Fourth, magnesium-dependent phosphatidate cytidylyltransferase catalyzes the conversion of PA into CDP-diacylglycerol. Fifth, CDP-diacylglycerol--glycerol-3-phosphate 3-phosphatidyltransferase synthesizes phosphatidylglycerophosphate (PGP). Sixth, phosphatidylglycerophosphatase and protein-tyrosine phosphatase dephosphorylates PGP to form phosphatidylglycerol (PG). Last, cardiolipin synthase catalyzes the synthesis of cardiolipin by transferring a phosphatidyl group from a second CDP-diacylglycerol to PG. It requires a divalent metal cation cofactor.

References:
PMID 15057822, PMID 22673903, PMID 15489334, PMID 15632090